Cardiolipin Biosynthesis CL(14:0/14:1(9Z)/18:1(11Z)/26:1(11Z)) (SMP0007766, PW008624)

Organism: Saccharomyces cerevisiae
Category: Metabolite Pathway / Metabolic

Reactions and transport
1. Hydrogen Ion + Glycerone phosphate + NADPH => NADP + Glycerol 3-phosphate
2. (2E)-Hexadecenoyl-CoA + Glycerol 3-phosphate => Coenzyme A + 1-palmitoylglycerol 3-phosphate; enzyme: Glycerol-3-phosphate O-acyltransferase (GPT2, SCT1)
3. Palmityl-CoA + 1-palmitoylglycerol 3-phosphate => Coenzyme A + PA(14:0/14:1(9Z)); enzyme: oleoyl-CoA: lysophosphatidate acyltransferase (LOA1, ALE1, TGL4, SLC1, TGL5)
4. Transport: PA(14:0/14:1(9Z)) [Mitochondrial Outer Membrane] => PA(14:0/14:1(9Z)) [Inner Membrane]; transporter: Ups1/Mdm35p heterodimer (UPS1, MDM35)
5. Transport: PA(14:0/14:1(9Z)) [Endoplasmic Reticulum] => PA(14:0/14:1(9Z)) [Mitochondrial Outer Membrane]; transporter: ERMES COMPLEX (MMM1, MDM12, MDM10, MDM34)
6. PA(14:0/14:1(9Z)) + Cytidine triphosphate + Hydrogen Ion => CDP-DG(14:0/14:1(9Z)) + Pyrophosphate; enzyme: Phosphatidate cytidylyltransferase (CDS1, TAM41); EC 2.7.7.41
7. CDP-DG(14:0/14:1(9Z)) + Glycerol 3-phosphate => Cytidine monophosphate + PGP(16:0/16:0) + Hydrogen Ion; enzyme: CDP-diacylglycerol--glycerol-3-phosphate 3-phosphatidyltransferase (PGS1); EC 2.7.8.5
8. Water + PGP(16:0/16:0) => PG(16:0/16:0) + Phosphate; enzyme: Phosphatidylglycerophosphatase GEP4, mitochondrial (GEP4); EC 3.1.3.27
9. PG(16:0/16:0) + CDP-DG(18:1(11Z)/26:1(11Z)) => Cytidine monophosphate + CL(14:0/14:1(9Z)/18:1(11Z)/26:1(11Z)) + Hydrogen Ion; enzyme: Cardiolipin synthase (CMP-forming) (CRD1); EC 2.7.8.41
10. CL(14:0/14:1(9Z)/18:1(11Z)/26:1(11Z)) => CL(14:0/14:1(9Z)/18:1(11Z)/26:1(11Z)) (the change is not specified)
11. CL(14:0/14:1(9Z)/18:1(11Z)/26:1(11Z)) => 1-MLCL(0:0/16:0/16:0/16:0); enzyme: lipase Cldp1 (CENPK1137D_3078)
12. 1-MLCL(0:0/16:0/16:0/16:0) => 2-MLCL(16:0/16:0/16:0/0:0)
13. 2-MLCL(16:0/16:0/16:0/0:0) => 2-MLCL(16:0/16:0/16:0/0:0) (the change is not specified)
14. 2-MLCL(16:0/16:0/16:0/0:0) => CL(14:0/14:1(9Z)/18:1(11Z)/26:1(11Z)); enzyme: transacylase Taz1p (CENPK1137D_1833)

Proteins
Glycerol-3-phosphate O-acyltransferase 2 (GPT2, P36148); Glycerol-3-phosphate O-acyltransferase 1 (SCT1, P32784); acyl-CoA:lyso-phospholipid acyltransferase (ALE1, Q08548); Probable 1-acyl-sn-glycerol-3-phosphate acyltransferase (SLC1, P33333); Lipase 4 (TGL4, P36165); Lysophosphatidic acid:oleoyl-CoA acyltransferase 1 (LOA1, Q06508); Lipase 5 (TGL5, Q12043); CDP-diacylglycerol--glycerol-3-phosphate 3-phosphatidyltransferase (PGS1, P25578); Phosphatidate cytidylyltransferase, mitochondrial (TAM41, P53230); Phosphatidylglycerophosphatase GEP4, mitochondrial (GEP4, P38812); Protein UPS1, mitochondrial (UPS1, Q05776); Mitochondrial distribution and morphology protein 34 (MDM34, P53083); Phosphatidate cytidylyltransferase (CDS1, P38221); Mitochondrial distribution and morphology protein 35 (MDM35, O60200); Maintenance of mitochondrial morphology protein 1 (MMM1, P41800); Mitochondrial distribution and morphology protein 10 (MDM10, P18409); Mitochondrial distribution and morphology protein 12 (MDM12, Q92328); Cardiolipin synthase (CMP-forming) (CRD1, Q07560); lipase Cldp1 (CENPK1137D_3078, N1P9W4); transacylase Taz1p (CENPK1137D_1833, N1NWI7)

Metabolites
(2E)-Hexadecenoyl-CoA; 1-MLCL(0:0/16:0/16:0/16:0); 1-palmitoylglycerol 3-phosphate; 2-MLCL(16:0/16:0/16:0/0:0); CDP-DG(14:0/14:1(9Z)); CDP-DG(18:1(11Z)/26:1(11Z)); CL(14:0/14:1(9Z)/18:1(11Z)/26:1(11Z)); Coenzyme A; Cytidine monophosphate; Cytidine triphosphate; Glycerol 3-phosphate; Glycerone phosphate; Hydrogen Ion; NADP; NADPH; PA(14:0/14:1(9Z)); PG(16:0/16:0); PGP(16:0/16:0); Palmityl-CoA; Phosphate; Pyrophosphate; Water

Description
The biosynthesis of cardiolipin (CL) begins in the endoplasmic reticulum. Glycerone phosphate interacts with an NADPH resulting in the release of NADP and glycerol 3-phosphate. Glycerol 3-phosphate reacts with glycerol-3-phosphate O-acyltransferase resulting in the release of 1-acyl-sn-glycerol 3-phosphate (lysophosphatidic acid or LysoPA). The resulting compound reacts with an acyl-CoA via lysophosphatidate acyltransferase, resulting in the release of a phosphatidic acid (PA or 1,2-diacyl-sn-glycerol 3-phosphate). Phosphatidic acid is transported to the mitochondrial outer membrane. Once in, it gets transported into the mitochondrial inner membrane. The phosphatidic acid reacts with cytidine triphosphate through a phosphatidate cytidyltransferase resulting in the release of a CDP-diacylglycerol (CDP-DG). The resulting compound reacts with a glycerol 3-phosphate through a CDP-diacylglycerol-glycerol-3-phosphate 3-phosphatidyltransferase resulting in the release of cytidine monophosphate and phosphatidylglycerophosphate (PGP). PGP reacts with phosphatidylglycerophosphatase GEP4 resulting in the release of phosphatidylglycerol (PG). PG reacts with a CDP-DG through a cardiolipin synthase resulting in the release of CL and cytidine monophosphate. Cardiolipin remodelling begins with the removal of an acyl chain to form 1-monolysocardiolipin (1-MLCL) via the lipase Cld1p. This is followed by the enzyme Taz1p transferring an acyl chain from a phospholipid (e.g. phosphatidylcholine) to reform cardiolipin.

References
PMID 8196651, PMID 7961476, PMID 15210723, PMID 7476212, PMID 8789261, PMID 9169874, PMID 11544256, PMID 8196765, PMID 24374639, PMID 7608137, PMID 1332308, PMID 8972579, PMID 8203164